One subsystem of AGORA2 Streptococcus agalactiae MRI Z1 201, a genome-scale metabolic model of Streptococcus agalactiae MRI Z1 201, version 2.01: 4 reactions and 8 genes.

reaction | equation | compartment | EC | gene rule | PMID
7alpha,12alpha-dihydroxy-3-oxochol-4-enoate hydro-lyase | 7alpha,12alpha-Dihydroxy-3-oxochol-4-enoate ⇌ Water + 12alpha-Hydroxy-3-oxochola-4,6-dienoate | cytosol | - | WP_000022836.1 | -
Glycodeoxycholate hydrolysis by bile salt hydrolase (EC 3.5.1.24) | Glycodeoxycholic Acid + Water → deoxycholic acid + Glycine + proton | extracellular space | - | SAG0114_RS0109395 or QOR44_RS09060 or SAG0114_RS0100590 or WP_001866146.1 or QOR44_RS00735 or QOR44_RS03605 | -
rxn03289 | 3alpha,7alpha,12alpha,24-Tetrahydroxy-5beta-cholestanoyl-CoA + Nicotinamide adenine dinucleotide ⇌ 3alpha,7alpha,12alpha-trihydroxy-24-oxo-5beta-cholestan-26-oyl-CoA(4-) + proton + Nicotinamide adenine dinucleotide - reduced | cytosol | - | SAG0114_RS0105735 | -
Taurodeoxycholate hydrolysis by bile salt hydrolase (EC 3.5.1.24) | Water + Taurodeoxycholic acid → deoxycholic acid + Taurine | extracellular space | - | QOR44_RS03605 or QOR44_RS00735 or WP_001866146.1 or SAG0114_RS0100590 or QOR44_RS09060 or SAG0114_RS0109395 | -

Subsystem: Bile acid metabolism